Pathway: Biosynthesis of cofactors - Halomonas campaniensis (part 2 of 2)
KEGG pathway hcs01240
Organism: Halomonas campaniensis (Prokaryotes > Bacteria > other Gammaproteobacteria > Halomonas)
Genes are placed on KEGG's reference pathway by orthology. The organism may not use every step.

Cobalamin biosynthesis, anaerobic, uroporphyrinogen III => sirohydrochlorin => cobyrinate a,c-diamide (module M00924, partly present):
Step 5: Cobalt-factor III => Cobalt-precorrin 4. S-Adenosyl-L-methionine + Cobalt-factor III + Reduced acceptor <=> S-Adenosyl-L-homocysteine + Cobalt-precorrin 4 + Acceptor (R11580, EC 2.1.1.272). Catalysed by precorrin-3B C17-methyltransferase / cobalt-factor III methyltransferase: FF32_13140.
Step 6: Cobalt-precorrin 4 => Cobalt-precorrin 5A. Cobalt-precorrin 4 + S-Adenosyl-L-methionine <=> Cobalt-precorrin 5A + S-Adenosyl-L-homocysteine (R05810, EC 2.1.1.271). Catalysed by precorrin-4/cobalt-precorrin-4 C11-methyltransferase: FF32_13160.
Step 7: Cobalt-precorrin 5A => Cobalt-precorrin 5B. Cobalt-precorrin 5A + H2O <=> Cobalt-precorrin 5B + Acetaldehyde (R07772, EC 3.7.1.12). Catalysed by cobalt-precorrin 5A hydrolase: FF32_13155.
Step 8: Cobalt-precorrin 5B => Cobalt-precorrin 6. Reaction R07773. No gene is listed for this step.
Step 9: Cobalt-precorrin 6 => Cobalt-dihydro-precorrin 6. Cobalt-precorrin 6 + NADH + H+ <=> Cobalt-dihydro-precorrin 6 + NAD+ (R05812, EC 1.3.1.106). Catalysed by precorrin-6A/cobalt-precorrin-6A reductase: FF32_13145.
Step 10: Cobalt-dihydro-precorrin 6 => Cobalt-precorrin 7. Cobalt-dihydro-precorrin 6 + S-Adenosyl-L-methionine <=> Cobalt-precorrin 7 + S-Adenosyl-L-homocysteine + CO2 (R07774, EC 2.1.1.196). Catalysed by precorrin-6B C5,15-methyltransferase / cobalt-precorrin-6B C5,C15-methyltransferase: FF32_13150.
Step 11: Cobalt-precorrin 7 => Cobalt-precorrin 8. Cobalt-precorrin 7 + S-Adenosyl-L-methionine <=> Cobalt-precorrin 8 + S-Adenosyl-L-homocysteine (R07775, EC 2.1.1.289). Catalysed by precorrin-6B C5,15-methyltransferase / cobalt-precorrin-6B C5,C15-methyltransferase: FF32_13150.
Step 12: Cobalt-precorrin 8 <=> Cobyrinate (R05814, EC 5.4.99.60). Catalysed by precorrin-8X/cobalt-precorrin-8 methylmutase: cobH.
Step 13: Cobyrinate => Cob(II)yrinate a,c diamide. Cobyrinate + 2 L-Glutamine + 2 ATP + 2 H2O <=> Cob(II)yrinate a,c diamide + 2 L-Glutamate + 2 ADP + 2 Orthophosphate (R05815, EC 6.3.5.11). Catalysed by cobyrinic acid a,c-diamide synthase: FF32_13110.

Cobalamin biosynthesis, cobyrinate a,c-diamide => cobalamin (module M00122, partly present):
Step 1: Cob(II)yrinate a,c diamide => Adenosyl cobyrinate a,c diamide. 2 ATP + 2 Cob(II)yrinate a,c diamide + [Reduced NADPH---hemoprotein reductase] <=> 2 Triphosphate + 2 Adenosyl cobyrinate a,c diamide + [Oxidized NADPH---hemoprotein reductase] (R12184, EC 2.5.1.17). Catalysed by cob(I)alamin adenosyltransferase: FF32_13105, FF32_17765.
Step 2: Adenosyl cobyrinate a,c diamide => Adenosyl cobyrinate hexaamide. Adenosyl cobyrinate a,c diamide + 4 L-Glutamine + 4 ATP + 4 H2O <=> Adenosyl cobyrinate hexaamide + 4 L-Glutamate + 4 Orthophosphate + 4 ADP (R05225, EC 6.3.5.10). Catalysed by adenosylcobyric acid synthase: FF32_13495.
Step 3: Adenosyl cobyrinate hexaamide => Adenosyl cobinamide. ATP + Adenosyl cobyrinate hexaamide + (R)-1-Aminopropan-2-ol <=> ADP + Orthophosphate + Adenosyl cobinamide (R07302, EC 6.3.1.10). Catalysed by adenosylcobinamide-phosphate synthase: FF32_13015.
Step 4: Adenosyl cobinamide => Adenosyl cobinamide phosphate. Adenosyl cobinamide + ATP <=> Adenosyl cobinamide phosphate + ADP (R05221, EC 2.7.1.156). Catalysed by adenosylcobinamide kinase / adenosylcobinamide-phosphate guanylyltransferase: FF32_13025, FF32_13045. Alternatively: Adenosyl cobinamide + GTP <=> Adenosyl cobinamide phosphate + GDP (R06558, EC 2.7.1.156). Catalysed by adenosylcobinamide kinase / adenosylcobinamide-phosphate guanylyltransferase: FF32_13025, FF32_13045.
  Alternative to steps 3-4: Adenosyl cobyrinate hexaamide => Adenosyl cobinamide phosphate. Adenosyl cobyrinate hexaamide + D-1-Aminopropan-2-ol O-phosphate + ATP <=> Adenosyl cobinamide phosphate + ADP + Orthophosphate (R06529, EC 6.3.1.10). Catalysed by adenosylcobinamide-phosphate synthase: FF32_13015.
Step 5: Adenosyl cobinamide phosphate => Adenosine-GDP-cobinamide. Adenosyl cobinamide phosphate + GTP <=> Adenosine-GDP-cobinamide + Diphosphate (R05222, EC 2.7.7.62). Catalysed by adenosylcobinamide kinase / adenosylcobinamide-phosphate guanylyltransferase: FF32_13025, FF32_13045.
Step 6: New starting compound: Dimethylbenzimidazole => N1-(5-Phospho-alpha-D-ribosyl)-5,6-dimethylbenzimidazole. Nicotinate D-ribonucleotide + Dimethylbenzimidazole <=> Nicotinate + N1-(5-Phospho-alpha-D-ribosyl)-5,6-dimethylbenzimidazole + H+ (R04148, EC 2.4.2.21). Catalysed by nicotinate-nucleotide--dimethylbenzimidazole phosphoribosyltransferase: FF32_13010.
Step 7: N1-(5-Phospho-alpha-D-ribosyl)-5,6-dimethylbenzimidazole => alpha-Ribazole. N1-(5-Phospho-alpha-D-ribosyl)-5,6-dimethylbenzimidazole + H2O <=> alpha-Ribazole + Orthophosphate (R04594, EC 3.1.3.73). Catalysed by alpha-ribazole phosphatase: FF32_07730, FF32_13040.
Step 8: Adenosine-GDP-cobinamide + alpha-Ribazole => Cobamide coenzyme. Reaction R05223. No gene is listed for this step.

Riboflavin biosynthesis, plants and bacteria, GTP => riboflavin/FMN/FAD (module M00125, partly present):
Step 1: GTP => 2,5-Diamino-6-(5-phospho-D-ribosylamino)pyrimidin-4(3H)-one. GTP + 4 H2O <=> Formate + 2,5-Diamino-6-(5-phospho-D-ribosylamino)pyrimidin-4(3H)-one + 2 Orthophosphate (R00425, EC 3.5.4.25). Catalysed by GTP cyclohydrolase II: FF32_05275, FF32_10790; 3,4-dihydroxy 2-butanone 4-phosphate synthase / GTP cyclohydrolase II: FF32_18735.
Step 2: 2,5-Diamino-6-(5-phospho-D-ribosylamino)pyrimidin-4(3H)-one => 5-Amino-6-(5'-phosphoribosylamino)uracil. Reaction R03459. No gene is listed for this step.
Step 3: 5-Amino-6-(5'-phosphoribosylamino)uracil => 5-Amino-6-(5'-phospho-D-ribitylamino)uracil. Reaction R03458. No gene is listed for this step.
Step 4: 5-Amino-6-(5'-phospho-D-ribitylamino)uracil => 5-Amino-6-(1-D-ribitylamino)uracil. 5-Amino-6-(5'-phospho-D-ribitylamino)uracil + H2O <=> 5-Amino-6-(1-D-ribitylamino)uracil + Orthophosphate (R07280, EC 3.1.3.104). Catalysed by FMN hydrolase / 5-amino-6-(5-phospho-D-ribitylamino)uracil phosphatase: FF32_05585.
Step 5: New starting compound: D-Ribulose 5-phosphate => L-3,4-Dihydroxybutan-2-one 4-phosphate. D-Ribulose 5-phosphate <=> L-3,4-Dihydroxybutan-2-one 4-phosphate + Formate (R07281, EC 4.1.99.12). Catalysed by 3,4-dihydroxy 2-butanone 4-phosphate synthase / GTP cyclohydrolase II: FF32_18735.
Step 6: 5-Amino-6-(1-D-ribitylamino)uracil + L-3,4-Dihydroxybutan-2-one 4-phosphate => 6,7-Dimethyl-8-(D-ribityl)lumazine. 5-Amino-6-(1-D-ribitylamino)uracil + L-3,4-Dihydroxybutan-2-one 4-phosphate <=> 6,7-Dimethyl-8-(D-ribityl)lumazine + 2 H2O + Orthophosphate (R04457, EC 2.5.1.78). Catalysed by 6,7-dimethyl-8-ribityllumazine synthase: FF32_03610, FF32_18730.
Step 7: 6,7-Dimethyl-8-(D-ribityl)lumazine => Riboflavin. 2 6,7-Dimethyl-8-(D-ribityl)lumazine <=> Riboflavin + 5-Amino-6-(1-D-ribitylamino)uracil (R00066, EC 2.5.1.9). Catalysed by riboflavin synthase: FF32_14145.
Step 8: Riboflavin => FMN. ATP + Riboflavin <=> ADP + FMN (R00549, EC 2.7.1.26). Catalysed by riboflavin kinase / FMN adenylyltransferase: FF32_03150.
Step 9: FMN => FAD. ATP + FMN <=> Diphosphate + FAD (R00161, EC 2.7.7.2). Catalysed by riboflavin kinase / FMN adenylyltransferase: FF32_03150.

Tetrahydrofolate biosynthesis, mediated by ribA and trpF, GTP => THF (module M00840, partly present):
Step 1: GTP => 2,5-Diamino-6-(5-phospho-D-ribosylamino)pyrimidin-4(3H)-one. Reaction R00425 (FF32_05275, FF32_10790, FF32_18735), as in step 1 of module M00125.
Step 2: 2,5-Diamino-6-(5-phospho-D-ribosylamino)pyrimidin-4(3H)-one => Dihydroneopterin phosphate. Reaction R11072. No gene is listed for this step.
Step 3: Dihydroneopterin phosphate => 7,8-Dihydroneopterin. Reaction R04621. No gene is listed for this step.
Step 4: 7,8-Dihydroneopterin => 6-(Hydroxymethyl)-7,8-dihydropterin. 7,8-Dihydroneopterin <=> Glycolaldehyde + 6-(Hydroxymethyl)-7,8-dihydropterin (R03504, EC 4.1.2.25). Catalysed by 7,8-dihydroneopterin aldolase/epimerase/oxygenase: FF32_01520.
Step 5: 6-(Hydroxymethyl)-7,8-dihydropterin => 6-Hydroxymethyl-7,8-dihydropterin diphosphate. ATP + 6-(Hydroxymethyl)-7,8-dihydropterin <=> AMP + 6-Hydroxymethyl-7,8-dihydropterin diphosphate (R03503, EC 2.7.6.3). Catalysed by 2-amino-4-hydroxy-6-hydroxymethyldihydropteridine diphosphokinase: FF32_01525, FF32_05185, FF32_08025.
Step 6: From the product of step 4: 6-(Hydroxymethyl)-7,8-dihydropterin => Dihydropteroate. 6-(Hydroxymethyl)-7,8-dihydropterin + 4-Aminobenzoate <=> Dihydropteroate + H2O (R03066, EC 2.5.1.15). Catalysed by dihydropteroate synthase: folP (FF32_07935).
Step 7: From the product of step 5: 6-Hydroxymethyl-7,8-dihydropterin diphosphate => Dihydropteroate. 6-Hydroxymethyl-7,8-dihydropterin diphosphate + 4-Aminobenzoate <=> Diphosphate + Dihydropteroate (R03067, EC 2.5.1.15). Catalysed by dihydropteroate synthase: folP.
Step 8: Dihydropteroate => Dihydrofolate. ATP + Dihydropteroate + L-Glutamate <=> ADP + Orthophosphate + Dihydrofolate (R02237, EC 6.3.2.12, 6.3.2.17). Catalysed by dihydrofolate synthase / folylpolyglutamate synthase: FF32_14000.
Step 9: Dihydrofolate <=> Tetrahydrofolate. Tetrahydrofolate + NAD+ <=> Dihydrofolate + NADH + H+ (R00936, EC 1.5.1.3). Catalysed by dihydrofolate reductase: FF32_18575. Alternatively: Tetrahydrofolate + NADP+ <=> Dihydrofolate + NADPH + H+ (R00939, EC 1.5.1.3). Catalysed by dihydrofolate reductase: FF32_18575.

De novo pyrimidine biosynthesis, glutamine (+ PRPP) => UMP (module M00051, partly present):
Step 1: L-Glutamine => Carbamoyl phosphate. 2 ATP + L-Glutamine + HCO3- + H2O <=> 2 ADP + Orthophosphate + L-Glutamate + Carbamoyl phosphate (R00575, EC 6.3.5.5). Catalysed by carbamoyl-phosphate synthase large subunit: carB (FF32_07910); carbamoyl-phosphate synthase small subunit: FF32_07905.
Step 2: Carbamoyl phosphate => N-Carbamoyl-L-aspartate. Carbamoyl phosphate + L-Aspartate <=> Orthophosphate + N-Carbamoyl-L-aspartate (R01397, EC 2.1.3.2). Catalysed by aspartate carbamoyltransferase catalytic subunit: FF32_06450.
Step 3: N-Carbamoyl-L-aspartate => (S)-Dihydroorotate. (S)-Dihydroorotate + H2O <=> N-Carbamoyl-L-aspartate (R01993, EC 3.5.2.3). Catalysed by dihydroorotase: FF32_15450.
Step 4: (S)-Dihydroorotate => Orotate. (S)-Dihydroorotate + Quinone <=> Orotate + Hydroquinone (R01868, EC 1.3.5.2). Catalysed by dihydroorotate dehydrogenase: FF32_11485.
Step 5: Orotate + 5-Phospho-alpha-D-ribose 1-diphosphate => Orotidine 5'-phosphate. Orotidine 5'-phosphate + Diphosphate <=> Orotate + 5-Phospho-alpha-D-ribose 1-diphosphate (R01870, EC 2.4.2.10). Catalysed by orotate phosphoribosyltransferase: FF32_06010.
Step 6: Orotidine 5'-phosphate => UMP. Orotidine 5'-phosphate <=> UMP + CO2 (R00965, EC 4.1.1.23). Catalysed by orotidine-5'-phosphate decarboxylase: FF32_12120.

NAD biosynthesis, tryptophan => quinolinate => NAD (module M00912, partly present):
Step 1: L-Tryptophan => L-Formylkynurenine. L-Tryptophan + Oxygen <=> L-Formylkynurenine (R00678, EC 1.13.11.11). Catalysed by tryptophan 2,3-dioxygenase: FF32_05660.
Step 2: L-Formylkynurenine => L-Kynurenine. Reaction R01959. No gene is listed for this step.
Step 3: L-Kynurenine => 3-Hydroxy-L-kynurenine. Reaction R01960. No gene is listed for this step.
Step 4: 3-Hydroxy-L-kynurenine => 3-Hydroxyanthranilate. 3-Hydroxy-L-kynurenine + H2O <=> 3-Hydroxyanthranilate + L-Alanine (R02668, EC 3.7.1.3). Catalysed by kynureninase: FF32_08420.
Step 5: 3-Hydroxyanthranilate => 2-Amino-3-carboxymuconate semialdehyde. 3-Hydroxyanthranilate + Oxygen <=> 2-Amino-3-carboxymuconate semialdehyde (R02665, EC 1.13.11.6). Catalysed by 3-hydroxyanthranilate 3,4-dioxygenase: FF32_08375.
Step 6: 2-Amino-3-carboxymuconate semialdehyde => Quinolinate. Quinolinate + H2O <=> 2-Amino-3-carboxymuconate semialdehyde (R04293). Non-enzymatic.
Step 7: Quinolinate => Nicotinate D-ribonucleotide. Reaction R03348 (FF32_02300), as in step 3 of module M00115.
Step 8: Nicotinate D-ribonucleotide => Deamino-NAD+. Reaction R03005 (FF32_13630), as in step 4 of module M00115.
Step 9: Deamino-NAD+ => NAD+. Reaction R00257 (FF32_03065), as in step 5 of module M00115.

Thiamine biosynthesis, prokaryotes, AIR (+ DXP/glycine) => TMP/TPP (module M00895, partly present):
Step 1: Sulfur-carrier protein => Adenylyl-[sulfur-carrier protein]. Reaction R07459. No gene is listed for this step.
Step 2: Adenylyl-[sulfur-carrier protein] => Thiocarboxy-[sulfur-carrier protein]. Reaction R07461. No gene is listed for this step.
Step 3: New starting compound: Glycine => Iminoglycine. Glycine + Oxygen <=> Iminoglycine + Hydrogen peroxide (R07463, EC 1.4.3.19). Catalysed by glycine oxidase: FF32_03075.
Step 4: 1-Deoxy-D-xylulose 5-phosphate + Iminoglycine + Thiocarboxy-[sulfur-carrier protein] => 2-[(2R,5Z)-2-Carboxy-4-methylthiazol-5(2H)-ylidene]ethyl phosphate. 1-Deoxy-D-xylulose 5-phosphate + Iminoglycine + Thiocarboxy-[sulfur-carrier protein] <=> 2-[(2R,5Z)-2-Carboxy-4-methylthiazol-5(2H)-ylidene]ethyl phosphate + Sulfur-carrier protein + 2 H2O (R10247, EC 2.8.1.10). Catalysed by thiazole synthase: FF32_05460.
Step 5: 2-[(2R,5Z)-2-Carboxy-4-methylthiazol-5(2H)-ylidene]ethyl phosphate => 2-(2-Carboxy-4-methylthiazol-5-yl)ethyl phosphate. Reaction R09977. No gene is listed for this step.
Step 6: New starting compound: Aminoimidazole ribotide => 4-Amino-2-methyl-5-(phosphooxymethyl)pyrimidine. Aminoimidazole ribotide + S-Adenosyl-L-methionine <=> 4-Amino-2-methyl-5-(phosphooxymethyl)pyrimidine + 5'-Deoxyadenosine + L-Methionine + Formate + CO (R03472, EC 4.1.99.17). Catalysed by phosphomethylpyrimidine synthase: FF32_10705.
Step 7: 4-Amino-2-methyl-5-(phosphooxymethyl)pyrimidine => 4-Amino-5-hydroxymethyl-2-methylpyrimidine diphosphate. ATP + 4-Amino-2-methyl-5-(phosphooxymethyl)pyrimidine <=> ADP + 4-Amino-5-hydroxymethyl-2-methylpyrimidine diphosphate (R04509, EC 2.7.4.7). Catalysed by hydroxymethylpyrimidine/phosphomethylpyrimidine kinase: FF32_05545, FF32_06180.
Step 8: 4-Amino-5-hydroxymethyl-2-methylpyrimidine diphosphate + 2-(2-Carboxy-4-methylthiazol-5-yl)ethyl phosphate => Thiamin monophosphate. 4-Amino-5-hydroxymethyl-2-methylpyrimidine diphosphate + 2-(2-Carboxy-4-methylthiazol-5-yl)ethyl phosphate <=> Thiamin monophosphate + Diphosphate + CO2 (R10712, EC 2.5.1.3). Catalysed by thiamine-phosphate pyrophosphorylase: FF32_07345.
Step 9: Thiamin monophosphate => Thiamin diphosphate. ATP + Thiamin monophosphate <=> ADP + Thiamin diphosphate (R00617, EC 2.7.4.16). Catalysed by thiamine-monophosphate kinase: FF32_18720.

C1-unit interconversion, prokaryotes (module M00140, partly present):
Step 1: Tetrahydrofolate => 5,10-Methylenetetrahydrofolate. 5,10-Methylenetetrahydrofolate + Glycine + H2O <=> Tetrahydrofolate + L-Serine (R00945, EC 2.1.2.1). Catalysed by glycine hydroxymethyltransferase: glyA (FF32_08295), glyA (FF32_18835).
Step 2: 5,10-Methylenetetrahydrofolate <=> 5,10-Methenyltetrahydrofolate. 5,10-Methylenetetrahydrofolate + NADP+ <=> 5,10-Methenyltetrahydrofolate + NADPH (R01220, EC 1.5.1.5). Catalysed by methylenetetrahydrofolate dehydrogenase (NADP+) / methenyltetrahydrofolate cyclohydrolase: FF32_15440.
Step 3: 5,10-Methenyltetrahydrofolate <=> 10-Formyltetrahydrofolate. 5,10-Methenyltetrahydrofolate + H2O <=> 10-Formyltetrahydrofolate + H+ (R01655, EC 3.5.4.9). Catalysed by methylenetetrahydrofolate dehydrogenase (NADP+) / methenyltetrahydrofolate cyclohydrolase: FF32_15440.
Step 4: 10-Formyltetrahydrofolate => Tetrahydrofolate. Reaction R00943. No gene is listed for this step.

Further reactions:
  1,4-Dihydroxy-2-naphthoate + all-trans-Polyprenyl diphosphate => Demethylmenaquinol. all-trans-Polyprenyl diphosphate + 1,4-Dihydroxy-2-naphthoate <=> Demethylmenaquinol + Diphosphate + CO2 (R10757, EC 2.5.1.74). Catalysed by 1,4-dihydroxy-2-naphthoate polyprenyltransferase: FF32_16405.
  Demethylmenaquinol => Menaquinol. Demethylmenaquinol + S-Adenosyl-L-methionine <=> Menaquinol + S-Adenosyl-L-homocysteine (R09736, EC 2.1.1.163). Catalysed by demethylmenaquinone methyltransferase / 2-methoxy-6-polyprenyl-1,4-benzoquinol methylase: ubiE.
  Coproporphyrin III => Fe-coproporphyrin III. Fe-coproporphyrin III + 2 H+ <=> Coproporphyrin III + Fe2+ (R11329, EC 4.99.1.9). Catalysed by protoporphyrin/coproporphyrin ferrochelatase: hemH.
  D-Glucose 1-phosphate => UDP-glucose. UTP + D-Glucose 1-phosphate <=> Diphosphate + UDP-glucose (R00289, EC 2.7.7.9). Catalysed by UTP--glucose-1-phosphate uridylyltransferase: FF32_18315.
  UDP-glucose => UDP-glucuronate. UDP-glucose + H2O + 2 NAD+ <=> UDP-glucuronate + 2 NADH + 2 H+ (R00286, EC 1.1.1.22). Catalysed by UDPglucose 6-dehydrogenase: FF32_15260, FF32_16350, FF32_18345.
  8-Amino-7-(carboxyamino)nonanoate => Dethiobiotin. 8-Amino-7-(carboxyamino)nonanoate + ATP <=> Dethiobiotin + ADP + Orthophosphate (R12934, EC 6.3.3.3). Catalysed by dethiobiotin synthetase: FF32_09185.
  Chorismate => 4-Amino-4-deoxychorismate. Chorismate + L-Glutamine <=> 4-Amino-4-deoxychorismate + L-Glutamate (R01716, EC 2.6.1.85). Catalysed by para-aminobenzoate synthetase component I: pabB (FF32_12085).
  4-Amino-4-deoxychorismate => 4-Aminobenzoate. 4-Amino-4-deoxychorismate <=> 4-Aminobenzoate + Pyruvate (R05553, EC 4.1.3.38). Catalysed by 4-amino-4-deoxychorismate lyase: FF32_17245.
  Phylloquinone => Phylloquinol. Phylloquinone + NADH + H+ <=> Phylloquinol + NAD+ (R03816, EC 1.6.5.2). Catalysed by NAD(P)H dehydrogenase (quinone): FF32_00910; NAD(P)H dehydrogenase (quinone): FF32_00370, FF32_15120.
  Heme => Heme O. Heme + H2O + trans,trans-Farnesyl diphosphate <=> Heme O + Diphosphate (R07411, EC 2.5.1.141). Catalysed by heme o synthase: FF32_10630.
  Heme O => Heme A. Heme O + H2O + 2 Acceptor <=> Heme A + 2 Reduced acceptor (R07412, EC 1.17.99.9). Catalysed by heme a synthase: FF32_14465.
  GTP => 7,8-Dihydroneopterin 3'-triphosphate. GTP + H2O <=> 7,8-Dihydroneopterin 3'-triphosphate + Formate (R00424, EC 3.5.4.16). Catalysed by GTP cyclohydrolase IA: FF32_16190; GTP cyclohydrolase IB: FF32_01745.
  7,8-Dihydroneopterin 3'-triphosphate => 6-Pyruvoyltetrahydropterin. 7,8-Dihydroneopterin 3'-triphosphate <=> 6-Pyruvoyltetrahydropterin + Triphosphate (R04286, EC 4.2.3.12). Catalysed by 6-pyruvoyltetrahydropterin/6-carboxytetrahydropterin synthase: FF32_10775.
  4-Methyl-5-(2-phosphooxyethyl)thiazole + 4-Amino-5-hydroxymethyl-2-methylpyrimidine diphosphate => Thiamin monophosphate. 4-Amino-5-hydroxymethyl-2-methylpyrimidine diphosphate + 4-Methyl-5-(2-phosphooxyethyl)thiazole <=> Diphosphate + Thiamin monophosphate (R03223, EC 2.5.1.3). Catalysed by thiamine-phosphate pyrophosphorylase: FF32_07345.
  Menaquinone => Menaquinol. Menaquinone + H+ + NADH <=> Menaquinol + NAD+ (R02964, EC 1.6.5.2). Catalysed by NAD(P)H dehydrogenase (quinone): FF32_00910; NAD(P)H dehydrogenase (quinone): FF32_00370, FF32_15120.
  NAD+ => NADP+. ATP + NAD+ <=> ADP + NADP+ (R00104, EC 2.7.1.23). Catalysed by NAD+ kinase: ppnK (FF32_12650).
  Dihydrofolate <=> Folate. Dihydrofolate + NAD+ <=> Folate + NADH + H+ (R02235, EC 1.5.1.3). Catalysed by dihydrofolate reductase: FF32_18575.
  Folate => Tetrahydrofolate. Tetrahydrofolate + 2 NAD+ <=> Folate + 2 NADH + 2 H+ (R00937, EC 1.5.1.3). Catalysed by dihydrofolate reductase: FF32_18575.
  Tetrahydrofolate <=> THF-L-glutamate. ATP + Tetrahydrofolate + L-Glutamate <=> ADP + Orthophosphate + THF-L-glutamate (R00942, EC 6.3.2.17). Catalysed by dihydrofolate synthase / folylpolyglutamate synthase: FF32_14000.
  Folate => Tetrahydrofolate. Tetrahydrofolate + 2 NADP+ <=> Folate + 2 NADPH + 2 H+ (R00940, EC 1.5.1.3). Catalysed by dihydrofolate reductase: FF32_18575.
  Dihydrofolate <=> Folate. Dihydrofolate + NADP+ <=> Folate + NADPH + H+ (R02236, EC 1.5.1.3). Catalysed by dihydrofolate reductase: FF32_18575.
  UDP-glucuronate <=> UDP-D-galacturonate (R01385, EC 5.1.3.6). Catalysed by UDP-glucuronate 4-epimerase: FF32_16355.
  Thiamine => 5-(2-Hydroxyethyl)-4-methylthiazole + 4-Amino-5-hydroxymethyl-2-methylpyrimidine. Thiamine + H2O <=> 4-Amino-5-hydroxymethyl-2-methylpyrimidine + 5-(2-Hydroxyethyl)-4-methylthiazole + H+ (R02133, EC 3.5.99.2). Catalysed by thiaminase (transcriptional activator TenA): FF32_10710.
  4-Amino-5-hydroxymethyl-2-methylpyrimidine => 4-Amino-2-methyl-5-(phosphooxymethyl)pyrimidine. ATP + 4-Amino-5-hydroxymethyl-2-methylpyrimidine <=> ADP + 4-Amino-2-methyl-5-(phosphooxymethyl)pyrimidine (R03471, EC 2.7.1.49). Catalysed by hydroxymethylpyrimidine/phosphomethylpyrimidine kinase: FF32_05545, FF32_06180.
  5-(2-Hydroxyethyl)-4-methylthiazole => 4-Methyl-5-(2-phosphooxyethyl)thiazole. ATP + 5-(2-Hydroxyethyl)-4-methylthiazole <=> ADP + 4-Methyl-5-(2-phosphooxyethyl)thiazole (R04448, EC 2.7.1.50). Catalysed by hydroxyethylthiazole kinase: FF32_07350.
  Enzyme N6-(dihydrolipoyl)lysine <=> Enzyme N6-(lipoyl)lysine. Enzyme N6-(dihydrolipoyl)lysine + NAD+ <=> Enzyme N6-(lipoyl)lysine + NADH + H+ (R07618, EC 1.8.1.4). Catalysed by dihydrolipoyl dehydrogenase: FF32_04905, FF32_11195.
  L-Methionine => S-Adenosyl-L-methionine. Orthophosphate + Diphosphate + S-Adenosyl-L-methionine <=> ATP + L-Methionine + H2O (R00177, EC 2.5.1.6). Catalysed by S-adenosylmethionine synthetase: FF32_06540.
  Nicotinate => Nicotinate D-ribonucleotide. Nicotinate D-ribonucleotide + Diphosphate + ADP + Orthophosphate <=> Nicotinate + 5-Phospho-alpha-D-ribose 1-diphosphate + ATP + H2O + H+ (R01724, EC 6.3.4.21). Catalysed by nicotinate phosphoribosyltransferase: FF32_00495.
  Cob(I)alamin => Cobamide coenzyme. ATP + Cob(I)alamin <=> Triphosphate + Cobamide coenzyme (R01492, EC 2.5.1.17). Catalysed by cob(I)alamin adenosyltransferase: FF32_13105, FF32_17765.
  3-(4-Hydroxyphenyl)pyruvate => Homogentisate. 3-(4-Hydroxyphenyl)pyruvate + Oxygen <=> Homogentisate + CO2 (R02521, EC 1.13.11.27). Catalysed by 4-hydroxyphenylpyruvate dioxygenase: FF32_04700.
  L-Cysteine => [Enzyme]-S-sulfanylcysteine. [Enzyme]-cysteine + L-Cysteine <=> [Enzyme]-S-sulfanylcysteine + L-Alanine (R07460, EC 2.8.1.7). Catalysed by cysteine desulfurase: FF32_09345.
  Reduced FMN => Dimethylbenzimidazole. Reduced FMN + Oxygen <=> Dimethylbenzimidazole + D-Erythrose 4-phosphate + H2O (R09083, EC 1.13.11.79). Catalysed by 5,6-dimethylbenzimidazole synthase: FF32_00895.
  7,8-Dihydrobiopterin => Tetrahydrobiopterin. Tetrahydrobiopterin + NADP+ <=> 7,8-Dihydrobiopterin + NADPH + H+ (R11765, EC 1.5.1.3). Catalysed by dihydrofolate reductase: FF32_18575.
  THF-polyglutamate <=> THF-polyglutamate. ATP + THF-polyglutamate(n) + L-Glutamate <=> ADP + Orthophosphate + THF-polyglutamate(n+1) (R04241, EC 6.3.2.17). Catalysed by dihydrofolate synthase / folylpolyglutamate synthase: FF32_14000.

Modules complete in this genome:
  Adenine ribonucleotide biosynthesis, IMP => ADP,ATP (M00049)
  Pyrimidine ribonucleotide biosynthesis, UMP => UDP/UTP,CDP/CTP (M00052)
  NAD biosynthesis, aspartate => quinolinate => NAD (M00115)
  Ubiquinone biosynthesis, prokaryotes, chorismate (+ polyprenyl-PP) => ubiquinol (M00117)
  Glutathione biosynthesis, glutamate => glutathione (M00118)
  Pantothenate biosynthesis, valine/L-aspartate => pantothenate (M00119)
  Coenzyme A biosynthesis, pantothenate => CoA (M00120)
  Heme biosynthesis, plants and bacteria, glutamate => heme (M00121)
  Biotin biosynthesis, pimeloyl-ACP/CoA => biotin (M00123)
  Pyridoxal phosphate biosynthesis, erythrose-4P => pyridoxal-P (M00124)
  Pimeloyl-ACP biosynthesis, BioC-BioH pathway, malonyl-ACP => pimeloyl-ACP (M00572)
  Siroheme biosynthesis, glutamyl-tRNA => siroheme (M00846)
  Lipoic acid biosynthesis, plants and bacteria, octanoyl-ACP => dihydrolipoyl-E2/H (M00881)
  Molybdenum cofactor biosynthesis, GTP => molybdenum cofactor (M00880)
